One subsystem of Path2Models BMID000000141672, a genome-scale metabolic model of Buchnera aphidicola subsp. Acyrthosiphon pisum (strain APS): 22 reactions and 47 genes.
The model assigns no subsystems; reactions are grouped by the KEGG pathway of their KEGG reaction, so a group may be only a fragment of its pathway. Arrows are two-way because the pipeline did not curate directions.

1. 10-Formyltetrahydrofolate:L-methionyl-tRNA N-formyltransferase, EC 2.1.2.9
   (6S)-5,6,7,8-tetrahydrofolate + N-formylmethionyl-tRNA(fMet) <=> 10-formyltetrahydrofolate(2-) + Met-tRNA(Met)  (intracellular)
   Genes: BU497

2. L-Methionine:tRNAMet ligase (AMP-forming), EC 6.1.1.10
   H(+) + diphosphate(3-) + AMP + Met-tRNA(Met) <=> ATP + L-methionine zwitterion + tRNA(Met)  (intracellular)
   Genes: BU109 or MetaCyc_BU109_MONOMER

3. L-glutamate:tRNA(Glu) ligase (AMP-forming), EC 6.1.1.17, 6.1.1.24
   ATP + L-glutamate + tRNA(Glu) <=> diphosphate(3-) + AMP + L-glutamyl-tRNA(Glu)  (intracellular)
   Genes: BU070 or MetaCyc_BU070_MONOMER

4. L-Isoleucine:tRNA(Ile) ligase (AMP-forming), EC 6.1.1.5
   H(+) + diphosphate(3-) + AMP + L-isoleucyl-tRNA(Ile) <=> L-isoleucine zwitterion + ATP + tRNA(Ile)  (intracellular)
   Genes: BU149 or MetaCyc_BU149_MONOMER

5. L-Asparagine:tRNA(Asn) ligase (AMP-forming), EC 6.1.1.22
   H(+) + diphosphate(3-) + AMP + Asn-tRNA(Asn) <=> L-asparagine zwitterion + ATP + tRNA(Asn)  (intracellular)
   Genes: BU360 or MetaCyc_BU360_MONOMER

6. L-Histidine:tRNA(His) ligase (AMP-forming), EC 6.1.1.21
   H(+) + diphosphate(3-) + AMP + L-histidyl-tRNA(His) <=> L-histidine zwitterion + ATP + tRNA(His)  (intracellular)
   Genes: BU288 or MetaCyc_BU288_MONOMER

7. L-Phenylalanine:tRNA(Ala) ligase (AMP-forming), EC 6.1.1.20
   H(+) + diphosphate(3-) + AMP + L-phenylalanyl-tRNA(Phe) <=> ATP + tRNA(Phe) + L-phenylalanine  (intracellular)
   Genes: BU129 or BU130 or MetaCyc_BU129_MONOMER or MetaCyc_BU130_MONOMER

8. L-Arginine:tRNA(Arg) ligase (AMP-forming), EC 6.1.1.19
   2 H(+) + diphosphate(3-) + AMP + Arg-tRNA(Arg) <=> ATP + L-argininium(1+) + tRNA(Arg)  (intracellular)
   Genes: BU242 or MetaCyc_BU242_MONOMER

9. L-Glutamine:tRNA(Gln) ligase (AMP-forming), EC 6.1.1.18
   H(+) + diphosphate(3-) + AMP + Gln-tRNA(Gln) <=> ATP + L-glutamine zwitterion + tRNA(Gln)  (intracellular)
   Genes: BU415 or MetaCyc_BU415_MONOMER

10. L-Cysteine:tRNA(Cys) ligase (AMP-forming), EC 6.1.1.16
   H(+) + ATP + L-cysteine zwitterion + tRNA(Cys) <=> diphosphate(3-) + AMP + L-cysteinyl-tRNA(Cys)  (intracellular)
   Genes: BU487 or MetaCyc_BU487_MONOMER

11. glycine:tRNA(Gly) ligase (AMP-forming), EC 6.1.1.14
   H(+) + diphosphate(3-) + AMP + glycyl-tRNA(Gly) <=> glycine + ATP + tRNA(Gly)  (intracellular)
   Genes: BU135 or BU136 or MetaCyc_BU135_MONOMER or MetaCyc_BU136_MONOMER

12. L-Aspartate:tRNA(Asp) ligase (AMP-forming), EC 6.1.1.12, 6.1.1.23
   ATP + L-aspartate(1-) + tRNA(Asp) <=> diphosphate(3-) + AMP + L-aspartyl-tRNA(Asn)  (intracellular)
   Genes: BU316 or MetaCyc_BU316_MONOMER

13. L-Serine:tRNA(Ser) ligase (AMP-forming), EC 6.1.1.11
   H(+) + diphosphate(3-) + AMP + L-seryl-tRNA(Ser) <=> ATP + L-serine + tRNA(Ser)  (intracellular)
   Genes: BU313 or MetaCyc_BU313_MONOMER

14. L-serine:tRNASec ligase (AMP-forming), EC 6.1.1.11
   H(+) + ATP + L-serine + tRNA(Sec) <=> diphosphate(3-) + AMP + L-seryl-tRNA(Sec)  (intracellular)
   Genes: BU313 or MetaCyc_BU313_MONOMER

15. L-Valine:tRNAVal ligase (AMP-forming), EC 6.1.1.9
   H(+) + diphosphate(3-) + AMP + L-valyl-tRNA(Val) <=> L-valine zwitterion + ATP + tRNA(Val)  (intracellular)
   Genes: BU366 or MetaCyc_BU366_MONOMER

16. L-Alanine:tRNA(Ala) ligase (AMP-forming), EC 6.1.1.7
   H(+) + diphosphate(3-) + AMP + Ala-tRNA(Ala) <=> ATP + L-alanine zwitterion + tRNA(Ala)  (intracellular)
   Genes: BU403 or MetaCyc_BU403_MONOMER

17. L-Lysine:tRNALys ligase (AMP-forming), EC 6.1.1.6
   H(+) + ATP + L-lysinium(1+) + MNXM95609 <=> diphosphate(3-) + AMP + L-lysyl-tRNA(Lys)  (intracellular)
   Genes: BU437 or BU582 or MetaCyc_BU437_MONOMER or MetaCyc_BU582_MONOMER

18. L-Leucine:tRNA(Leu) ligase (AMP-forming), EC 6.1.1.4
   H(+) + diphosphate(3-) + AMP + Leu-tRNA(Leu) <=> L-leucine zwitterion + ATP + tRNA(Leu)  (intracellular)
   Genes: BU444 or MetaCyc_BU444_MONOMER

19. L-Threonine:tRNA(Thr) ligase (AMP-forming), EC 6.1.1.3
   H(+) + diphosphate(3-) + AMP + L-threonyl-tRNA(Thr) <=> L-threonine zwitterion + ATP + tRNA(Thr)  (intracellular)
   Genes: BU125 or MetaCyc_BU125_MONOMER

20. L-Tryptophan -tRNA(Trp) ligase (AMP-forming), EC 6.1.1.2
   H(+) + diphosphate(3-) + AMP + L-tryptophyl-tRNA(Trp) <=> ATP + tRNA(Trp) + L-tryptophan zwitterion  (intracellular)
   Genes: BU536 or MetaCyc_BU536_MONOMER

21. L-Tyrosine:tRNA(Tyr) ligase (AMP-forming), EC 6.1.1.1
   H(+) + diphosphate(3-) + AMP + L-tyrosyl-tRNA(Tyr) <=> ATP + L-tyrosine zwitterion + tRNA(Tyr)  (intracellular)
   Genes: BU121 or MetaCyc_BU121_MONOMER

22. L-proline:tRNA(Pro) ligase (AMP-forming), EC 6.1.1.15
   H(+) + diphosphate(3-) + AMP + L-prolyl-tRNA(Pro) <=> L-proline + ATP + tRNA(Pro)  (intracellular)
   Genes: BU239 or MetaCyc_BU239_MONOMER

Genes: BU497, BU070, MetaCyc_BU070_MONOMER, BU149, MetaCyc_BU149_MONOMER, BU360, MetaCyc_BU360_MONOMER, BU288, MetaCyc_BU288_MONOMER, BU129, BU130, MetaCyc_BU129_MONOMER, MetaCyc_BU130_MONOMER, BU242, MetaCyc_BU242_MONOMER, BU415, MetaCyc_BU415_MONOMER, BU487, MetaCyc_BU487_MONOMER, BU135, BU136, MetaCyc_BU135_MONOMER, MetaCyc_BU136_MONOMER, BU316, MetaCyc_BU316_MONOMER, BU313, MetaCyc_BU313_MONOMER, BU109, MetaCyc_BU109_MONOMER, BU366, MetaCyc_BU366_MONOMER, BU403, MetaCyc_BU403_MONOMER, BU437, BU582, MetaCyc_BU437_MONOMER, MetaCyc_BU582_MONOMER, BU444, MetaCyc_BU444_MONOMER, BU125, MetaCyc_BU125_MONOMER, BU536, MetaCyc_BU536_MONOMER, BU121, MetaCyc_BU121_MONOMER, BU239, MetaCyc_BU239_MONOMER

Subsystem: Aminoacyl-tRNA biosynthesis